Cardiolipin Biosynthesis CL(i-12:0/a-21:0/i-20:0/i-13:0) (SMP0050672, PW051580)

Organism: Homo sapiens
Category: Disease

Summary:
Cardiolipin (CL) is an important component of the inner mitochondrial membrane where it constitutes about 20% of the total lipid composition. It is essential for the optimal function of numerous enzymes that are involved in mitochondrial energy metabolism. (Wikipedia) Cardiolipin biosynthesis occurs mainly in the mitochondria, but there also exists an alternative synthesis route for CDP-diacylglycerol that takes place in the endoplasmic reticulum. This second route may supplement this pathway. All membrane-localized enzymes are coloured dark green in the image. First, dihydroxyacetone phosphate (or glycerone phosphate) from glycolysis is used by the cytosolic enzyme glycerol-3-phosphate dehydrogenase [NAD(+)] to synthesize sn-glycerol 3-phosphate. Second, the mitochondrial outer membrane enzyme glycerol-3-phosphate acyltransferase esterifies an acyl-group to the sn-1 position of sn-glycerol 3-phosphate to form 1-acyl-sn-glycerol 3-phosphate (lysophosphatidic acid or LPA). Third, the enzyme 1-acyl-sn-glycerol-3-phosphate acyltransferase converts LPA into phosphatidic acid (PA or 1,2-diacyl-sn-glycerol 3-phosphate) by esterifying an acyl-group to the sn-2 position of the glycerol backbone. PA is then transferred to the inner mitochondrial membrane to continue cardiolipin synthesis. Fourth, magnesium-dependent phosphatidate cytidylyltransferase catalyzes the conversion of PA into CDP-diacylglycerol. Fifth, CDP-diacylglycerol--glycerol-3-phosphate 3-phosphatidyltransferase synthesizes phosphatidylglycerophosphate (PGP). Sixth, phosphatidylglycerophosphatase and protein-tyrosine phosphatase dephosphorylates PGP to form phosphatidylglycerol (PG). Last, cardiolipin synthase catalyzes the synthesis of cardiolipin by transferring a phosphatidyl group from a second CDP-diacylglycerol to PG. It requires a divalent metal cation cofactor. Newly synthesized cardiolipins undergo remodeling, a process carried out by the enzyme tafazzin. A mutated tafazzin gene disrupts this post-synthetic remodeling and causes Barth syndrome (BTHS), an X-linked human disease (PMID: 16973164). BTHS patients seem to lack acyl specificity and consequently, many potential cardiolipin species can exist (PMID: 16226238).

Steps:
1. NADH + Dihydroxyacetone phosphate + Hydrogen Ion => NAD + Glycerol 3-phosphate; catalysed by Glycerol-3-phosphate dehydrogenase [NAD(+)], cytoplasmic (GPD1)
2. Isododecanoyl-CoA + Glycerol 3-phosphate => Coenzyme A + LPA(i-12:0/0:0); catalysed by Glycerol-3-phosphate acyltransferase 1, mitochondrial (GPAM)
3. LPA(i-12:0/0:0) + Anteisoheneicosanoyl-CoA => Coenzyme A + PA(i-12:0/a-21:0); catalysed by 1-acyl-sn-glycerol-3-phosphate acyltransferase epsilon (AGPAT5)
4. Cytidine triphosphate + PA(i-12:0/a-21:0) => CDP-DG(i-12:0/a-21:0) + Pyrophosphate; catalysed by Phosphatidate cytidylyltransferase 2 (CDS2); EC 2.7.7.41
5. CDP-DG(i-12:0/a-21:0) + Glycerol 3-phosphate => Cytidine monophosphate + PGP(i-12:0/a-21:0); catalysed by CDP-diacylglycerol--glycerol-3-phosphate 3-phosphatidyltransferase, mitochondrial (PGS1); EC 2.7.8.5
6. Water + PGP(i-12:0/a-21:0) => Phosphate + PG(i-12:0/a-21:0); catalysed by Phosphatidylglycerophosphatase and protein-tyrosine phosphatase 1 (PTPMT1)
7. CDP-DG(i-20:0/i-13:0) + PG(i-12:0/a-21:0) => CL(i-12:0/a-21:0/i-20:0/i-13:0) + Cytidine monophosphate; catalysed by Cardiolipin synthase (CRLS1)

Linked pathways:
Glycolysis via Dihydroxyacetone phosphate

Proteins:
Phosphatidate cytidylyltransferase 2 (CDS2, O95674); Cardiolipin synthase (CRLS1, Q9UJA2); CDP-diacylglycerol--glycerol-3-phosphate 3-phosphatidyltransferase, mitochondrial (PGS1, Q32NB8); Glycerol-3-phosphate acyltransferase 1, mitochondrial (GPAM, Q9HCL2); Glycerol-3-phosphate dehydrogenase [NAD(+)], cytoplasmic (GPD1, P21695); Phosphatidylglycerophosphatase and protein-tyrosine phosphatase 1 (PTPMT1, Q8WUK0); 1-acyl-sn-glycerol-3-phosphate acyltransferase epsilon (AGPAT5, Q9NUQ2)

Metabolites:
Anteisoheneicosanoyl-CoA; CDP-DG(i-12:0/a-21:0); CDP-DG(i-20:0/i-13:0); CL(i-12:0/a-21:0/i-20:0/i-13:0); Coenzyme A; Cytidine monophosphate; Cytidine triphosphate; Dihydroxyacetone phosphate; Glycerol 3-phosphate; Hydrogen Ion; Isododecanoyl-CoA; LPA(i-12:0/0:0); NAD; NADH; PA(i-12:0/a-21:0); PG(i-12:0/a-21:0); PGP(i-12:0/a-21:0); Phosphate; Pyrophosphate; Water

References:
PMID 16678169, PMID 21173190, PMID 22409430, PMID 18238778, PMID 16460752, PMID 24549054, PMID 7772607, PMID 14702039, PMID 17974005